The Consensus Genome-Scale Metabolic Model of Yeast (vttresearch/Comp2GPR): Nitrogen metabolism
Organism: Saccharomyces cerevisiae S288C
7 reactions and 3 genes.

reaction | equation | compartment | EC | gene rule | PMID
bicarbonate formation | CO2 + H2O ⇌ bicarbonate + H+ | mitochondrion | - | - | -
bicarbonate formation | CO2 + H2O ⇌ bicarbonate + H+ | nucleus | - | - | -
bicarbonate formation | CO2 + H2O ⇌ bicarbonate + H+ | cytoplasm | - | NCE103 [YNL036W] | -
bicarbonate formation | CO2 + H2O ⇌ bicarbonate + H+ | extracellular | - | - | -
nitric oxide, NADH2:oxygen oxidoreductase | NADH + 2 oxygen + 2 nitric oxide → H+ + NAD + 2 nitrate | cytoplasm | 1.14.12.17 | YHB1 [YGR234W] | -
nitric oxide, NADPH2:oxygen oxidoreductase | NADPH + 2 oxygen + 2 nitric oxide → H+ + NADP(+) + 2 nitrate | cytoplasm | 1.14.12.17 | YHB1 [YGR234W] | -
ethylnitronate:oxygen 2-oxidoreductase (nitrite-forming) | FMNH2 + oxygen + Ethylnitronate ⇌ acetaldehyde + FMN + 2 H+ + H2O + Nitrite | cytoplasm | 1.13.12.16 | YJR149W | -

Genes: NCE103, YHB1, YJR149W